A KEGG organism pathway
Organism: Flavobacterium sp. CFS9 (Prokaryotes > Bacteria > Bacteroidota > Flavobacterium)
Projected from a reference pathway through KEGG orthologs, so not all of it need apply to this organism.
Only part of this genome's gene assignments is listed here.

## Reactions
Acetyl-CoA <=> Acetyl phosphate. Acetyl-CoA + Orthophosphate <=> CoA + Acetyl phosphate (R00230, EC 2.3.1.8). Catalysed by phosphate acetyltransferase: pta (CFS9_32430).
Taurine => 5-L-Glutamyl-taurine. (5-L-Glutamyl)-peptide + Taurine <=> Peptide + 5-L-Glutamyl-taurine (R01687, EC 2.3.2.2). Catalysed by gamma-glutamyltranspeptidase / glutathione hydrolase: ggt (CFS9_00390).

This pathway is Taurine and hypotaurine metabolism - Flavobacterium sp. CFS9.
KEGG pathway flq00430
Class: Metabolism > Metabolism of other amino acids

## Modules complete in this genome
Phosphate acetyltransferase-acetate kinase pathway, acetyl-CoA => acetate (M00579)
